A KEGG organism pathway
Organism: Streptococcus equi subsp. zooepidemicus MGCS10565 (Prokaryotes > Bacteria > Bacilli > Streptococcus)
Genes are placed on KEGG's reference pathway by orthology. The organism may not use every step.

Reaction sequence 1:
1) Tetrahydrofolate <=> 5,10-Methylenetetrahydrofolate. 5,10-Methylenetetrahydrofolate + Glycine + H2O <=> Tetrahydrofolate + L-Serine (R00945, EC 2.1.2.1). Catalysed by glycine hydroxymethyltransferase: glyA (Sez_1026).
2) 5,10-Methylenetetrahydrofolate <=> 5,10-Methenyltetrahydrofolate. 5,10-Methylenetetrahydrofolate + NADP+ <=> 5,10-Methenyltetrahydrofolate + NADPH (R01220, EC 1.5.1.5). Catalysed by methylenetetrahydrofolate dehydrogenase (NADP+) / methenyltetrahydrofolate cyclohydrolase: folD (Sez_0614).
3) 5,10-Methenyltetrahydrofolate <=> 10-Formyltetrahydrofolate. 5,10-Methenyltetrahydrofolate + H2O <=> 10-Formyltetrahydrofolate + H+ (R01655, EC 3.5.4.9). Catalysed by methylenetetrahydrofolate dehydrogenase (NADP+) / methenyltetrahydrofolate cyclohydrolase: folD.
4) 10-Formyltetrahydrofolate <=> Tetrahydrofolate. Tetrahydrofolate + Formate + ATP <=> ADP + Orthophosphate + 10-Formyltetrahydrofolate (R00943, EC 6.3.4.3). Catalysed by formate--tetrahydrofolate ligase: fhs1 (Sez_0945).

Further reactions:
- L-Methionine => S-Adenosyl-L-methionine. Orthophosphate + Diphosphate + S-Adenosyl-L-methionine <=> ATP + L-Methionine + H2O (R00177, EC 2.5.1.6). Catalysed by S-adenosylmethionine synthetase: metK (Sez_0680).
- 5,10-Methylenetetrahydrofolate <=> Dihydrofolate. dUMP + 5,10-Methylenetetrahydrofolate <=> Dihydrofolate + dTMP (R02101, EC 2.1.1.45). Catalysed by thymidylate synthase: thyA (Sez_1078).
- Dihydrofolate <=> Tetrahydrofolate. Tetrahydrofolate + NAD+ <=> Dihydrofolate + NADH + H+ (R00936, EC 1.5.1.3). Catalysed by dihydrofolate reductase: dhfR (Sez_1077).
- Dihydrofolate <=> Tetrahydrofolate. Tetrahydrofolate + NADP+ <=> Dihydrofolate + NADPH + H+ (R00939, EC 1.5.1.3). Catalysed by dihydrofolate reductase: dhfR.
- Folinic acid => 5,10-Methenyltetrahydrofolate. ATP + Folinic acid + H+ <=> ADP + Orthophosphate + 5,10-Methenyltetrahydrofolate (R02301, EC 6.3.3.2). Catalysed by 5-formyltetrahydrofolate cyclo-ligase: Sez_0214.
- 5,10-Methenyltetrahydrofolate => Tetrahydrofolate. 5'-Phosphoribosylglycinamide + 5,10-Methenyltetrahydrofolate + H2O <=> 5'-Phosphoribosyl-N-formylglycinamide + Tetrahydrofolate (R04326, EC 2.1.2.2). Catalysed by phosphoribosylglycinamide formyltransferase 1: purN (Sez_0027).
- 10-Formyltetrahydrofolate <=> Tetrahydrofolate. 10-Formyltetrahydrofolate + 5'-Phosphoribosylglycinamide <=> Tetrahydrofolate + 5'-Phosphoribosyl-N-formylglycinamide (R04325, EC 2.1.2.2). Catalysed by phosphoribosylglycinamide formyltransferase 1: purN.
- 10-Formyltetrahydrofolate <=> Tetrahydrofolate. 10-Formyltetrahydrofolate + 1-(5'-Phosphoribosyl)-5-amino-4-imidazolecarboxamide <=> Tetrahydrofolate + 1-(5'-Phosphoribosyl)-5-formamido-4-imidazolecarboxamide (R04560, EC 2.1.2.3). Catalysed by phosphoribosylaminoimidazolecarboxamide formyltransferase / IMP cyclohydrolase: purH (Sez_0028).
- Folate => Tetrahydrofolate. Tetrahydrofolate + 2 NAD+ <=> Folate + 2 NADH + 2 H+ (R00937, EC 1.5.1.3). Catalysed by dihydrofolate reductase: dhfR.
- Folate => Tetrahydrofolate. Tetrahydrofolate + 2 NADP+ <=> Folate + 2 NADPH + 2 H+ (R00940, EC 1.5.1.3). Catalysed by dihydrofolate reductase: dhfR.
- Folate <=> Dihydrofolate. Dihydrofolate + NAD+ <=> Folate + NADH + H+ (R02235, EC 1.5.1.3). Catalysed by dihydrofolate reductase: dhfR.
- Folate <=> Dihydrofolate. Dihydrofolate + NADP+ <=> Folate + NADPH + H+ (R02236, EC 1.5.1.3). Catalysed by dihydrofolate reductase: dhfR.

Other genes on the map:
- lpdA (Sez_1219): dihydrolipoyl dehydrogenase LpdA [K00382; EC 1.8.1.4]

Name of this pathway: One carbon pool by folate - Streptococcus equi subsp. zooepidemicus MGCS10565
KEGG pathway sez00670
Class: Metabolism > Metabolism of cofactors and vitamins

Modules complete in this genome:
- C1-unit interconversion, prokaryotes (M00140)
